Organism: Escherichia coli
Category: Metabolite Pathway / Metabolic

## Steps
1. Dihydroxyacetone phosphate + Hydrogen Ion + NADPH => NADP + Glycerol 3-phosphate; catalyst: glycerol-3-phosphate dehydrogenase (aerobic) (gpsA); EC 1.1.1.94
2. Acyl carrier protein (acpP) + Glycerol 3-phosphate => Acyl carrier protein (acpP) + LPA(18:1(9Z)/0:0); catalyst: Glycerol-3-phosphate acyltransferase (plsB)
3. LPA(18:1(9Z)/0:0) + Stearoyl-CoA => Coenzyme A + DG(19:1(9Z)/18:1(9Z)/0:0); catalyst: 1-acyl-sn-glycerol-3-phosphate acyltransferase (plsC)
4. Cytidine triphosphate + Hydrogen Ion + DG(19:1(9Z)/18:1(9Z)/0:0) => CDP-DG(19:1(9Z)/18:1(9Z)) + Pyrophosphate; catalyst: Phosphatidate cytidylyltransferase (cdsA)
5. CDP-DG(19:1(9Z)/18:1(9Z)) + Glycerol 3-phosphate => Cytidine monophosphate + Hydrogen Ion + PGP(18:1(9Z)/18:1(9Z)); catalyst: CDP-diacylglycerol--glycerol-3-phosphate 3-phosphatidyltransferase (pgsA)
6. CDP-DG(19:1(9Z)/18:1(9Z)) + L-Serine => Cytidine monophosphate + PS(17:0/14:0) + Hydrogen Ion; catalyst: CDP-diacylglycerol--serine O-phosphatidyltransferase (pssA)
7. PS(17:0/14:0) + Hydrogen Ion => PE(17:0/14:0) + Carbon dioxide; catalyst: Phosphatidylserine decarboxylase proenzyme (psd)
8. Acyl carrier protein (acpP) + LPA(18:1(9Z)/0:0) => Acyl carrier protein (acpP) + DG(19:1(9Z)/18:1(9Z)/0:0); catalyst: 1-acyl-sn-glycerol-3-phosphate acyltransferase (plsC)
9. Octadecenoyl-CoA (N-C18:1CoA) + Glycerol 3-phosphate => Coenzyme A + LPA(18:1(9Z)/0:0); catalyst: Glycerol-3-phosphate acyltransferase (plsB)
10. PGP(16:1(9Z)/16:1(9Z)) + Water => PG(16:1(9Z)/16:1(9Z)) + Phosphate; catalyst: phosphatidylglycerophosphatase (pgpB, pgpA)
11. PE(17:0/14:0) + PG(16:1(9Z)/16:1(9Z)) => Ethanolamine + CL(16:1(9Z)/18:1(9Z)/17:0cycw7c/16:1(9Z)); catalyst: cardiolipin synthase c (clsC)

## Linked pathways
glycolysis and pyruvate dehydrogenase (SMP00807)

## Proteins
1-acyl-sn-glycerol-3-phosphate acyltransferase (plsC, P26647); Glycerol-3-phosphate dehydrogenase [NAD(P)+] (gpsA, P0A6S7); Phosphatidylglycerophosphatase A (pgpA, P18200); CDP-diacylglycerol--serine O-phosphatidyltransferase (pssA, P23830); Acyl carrier protein (acpP, P0A6A8); Glycerol-3-phosphate acyltransferase (plsB, P0A7A7); CDP-diacylglycerol--glycerol-3-phosphate 3-phosphatidyltransferase (pgsA, P0ABF8); cardiolipin synthase c (clsC, P75919); Phosphatidate cytidylyltransferase (cdsA, P0ABG1); Phosphatidylserine decarboxylase proenzyme (psd, P0A8K1); Phosphatidylglycerophosphatase B (pgpB, P0A924)

## Metabolites
CDP-DG(19:1(9Z)/18:1(9Z)); CL(16:1(9Z)/18:1(9Z)/17:0cycw7c/16:1(9Z)); Carbon dioxide; Coenzyme A; Cytidine monophosphate; Cytidine triphosphate; DG(19:1(9Z)/18:1(9Z)/0:0); Dihydroxyacetone phosphate; Ethanolamine; Glycerol 3-phosphate; Hydrogen Ion; L-Serine; LPA(18:1(9Z)/0:0); NADP; NADPH; Octadecenoyl-CoA (N-C18:1CoA); PE(17:0/14:0); PG(16:1(9Z)/16:1(9Z)); PGP(16:1(9Z)/16:1(9Z)); PGP(18:1(9Z)/18:1(9Z)); PS(17:0/14:0); Phosphate; Pyrophosphate; Stearoyl-CoA; Water

## Summary
Phospholipids are membrane components in E. coli. The major phospholipids of E. coli are phosphatidylethanolamine, phosphatidylglycerol, and cardiolipin. All phospholipids contain sn-glycerol-3-phosphate esterified with fatty acids at the sn-1 and sn-2 positions. The reaction starts from a glycerone phosphate (dihydroxyacetone phosphate) produced in glycolysis. The glycerone phosphate is transformed into an sn-glycerol 3-phosphate (glycerol 3 phosphate) by NADPH-driven glycerol-3-phosphate dehydrogenase. sn-Glycerol 3-phosphate is transformed to a 1-acyl-sn-glycerol 3-phosphate (lysophosphatidic acid). This can be achieved by an sn-glycerol-3-phosphate acyltransferase that interacts either with a long-chain acyl-CoA or with an acyl-[acp]. The 1-acyl-sn-glycerol 3-phosphate is transformed into a 1,2-diacyl-sn-glycerol 3-phosphate (phosphatidic acid) through a 1-acylglycerol-3-phosphate O-acyltransferase. This compound is then converted into a CPD-diacylglycerol through a CTP phosphatidate cytididyltransferase. CPD-diacylglycerol can be transformed either into an L-1-phosphatidylserine or an L-1-phosphatidylglycerol-phosphate through a phosphatidylserine synthase or a phosphatidylglycerophosphate synthase, respectively. The L-1-phosphatidylserine transforms into L-1-phosphatidylethanolamine through a phosphatidylserine decarboxylase. On the other hand, L-1-phosphatidylglycerol-phosphate gets transformed into an L-1-phosphatidyl-glycerol through a phosphatidylglycerophosphatase. These 2 products combine to produce a cardiolipin and an ethanolamine. The L-1 phosphatidyl-glycerol can also interact with cardiolipin synthase resulting in a glycerol and a cardiolipin.

## References
PMID 26443744, PMID 8041620, PMID 9278503, PMID 16738553, PMID 10074094, PMID 6251087, PMID 6997313, PMID 1557036, PMID 2995358, PMID 2002065, PMID 9205837, PMID 3042771, PMID 7610040, PMID 3003065, PMID 8195097, PMID 9097040, PMID 2846511, PMID 8940025

Pathway: Phospholipid Biosynthesis CL(16:1(9Z)/18:1(9Z)/17:0cycw7/16:1(9Z)) (SMP0001605, PW001590)